One subsystem of AGORA2 Escherichia coli O157 H7 EDL933, a genome-scale metabolic model of Escherichia coli O157 H7 EDL933, version 2.01: 12 reactions and 21 genes.

1. S-Alkyl-L-cysteine S-oxide alkyl-sulfenate-lyase
   S-Alkyl-L-cysteine S-oxide <-> 2-aminoacrylic acid + Alkyl sulfenate  (cytosol)
   Genes: Z_RS20485 or WP_010904907.1

2. thiol-containing-reductant:hydroperoxide oxidoreductase
   2 Aryl thiol + Hydroperoxide <-> H2O + alcohol + Oxidized thiol-containing reductant (R-S-S-R)  (cytosol)
   Genes: WP_000152320.1 or WP_001068682.1

3. S-Methyl-3-phospho-1-thio-D-glycerate phosphohydrolase
   H2O + S-Methyl-3-phospho-1-thio-D-glycerate <-> H+ + S-Methyl-1-thio-D-glycerate + phosphate  (cytosol)
   Genes: WP_000032691.1 or Z_RS22290

4. Sulfoacetaldehyde acetyltransferase, EC 2.3.3.15
   phosphate + Sulfoacetaldehyde -> Acetyl phosphate + H+ + Sulfite  (cytosol)
   Genes: Z_RS01965 or WP_001285914.1

5. sulfite reductase (NADPH2), EC 1.8.1.2
   5 H+ + 3 NADPH + Sulfite -> 3 H2O + Hydrogen sulfide + 3 NADP+  (cytosol)
   Genes: 155864.8.3538_14.peg or 155864.8.3539_15.peg

6. Thiosulfate thiol sulfurtransferase
   2 Reduced glutathione + thiosulfate(2-) <-> Oxidized glutathione + Hydrogen sulfide + Sulfite  (cytosol)
   Genes: WP_000144581.1

7. Thiosulfate Sulfurtransferase, EC 2.8.1.1
   hydrogen cyanide + thiosulfate(2-) <-> H+ + Sulfite + thiocyanate  (cytosol)
   Genes: Z_RS22500

8. Sulfate adenyltransferase, EC 2.7.7.4
   ATP + GTP + H2O + sulfate -> 5-adenylyl sulfate(2-) + GDP + phosphate + Diphosphate  (cytosol)
   Genes: (Z_RS18995 or WP_000372111.1) and Z_RS18990

9. Taurine dioxygenase, EC 1.14.11.17
   2-Oxoglutarate + O2 + Taurine -> Aminoacetaldehyde + CO2 + H+ + Sulfite + Succinate  (cytosol)
   Genes: Z_RS02145

10. FMN-dependent monooxygenase taurine
   Reduced FMN + O2 + Taurine -> Aminoacetaldehyde + FMN + H2O + H+ + Sulfite  (cytosol)
   Genes: WP_000055982.1 or Z_RS05880

11. AMP,sulfite:thioredoxin-disulfide oxidoreductase(adenosine-5-phosphosulfate-forming), EC 1.8.4.10
   H2O + Phosphoadenosine phosphosulfate + Reduced thioredoxin -> AMP + 2 H+ + phosphate + Sulfite + Oxidized thioredoxin  (cytosol)
   Genes: unknown gene and Z_RS19050

12. Thioredoxin reductase (EC 1.8.1.9)
   H+ + NADPH + Oxidized thioredoxin <-> NADP+ + Reduced thioredoxin  (cytosol)
   Genes: Z_RS05650 or WP_000537418.1

Subsystem: Sulfur metabolism